Pentose phosphate pathway in Gardnerella vaginalis
Subsystem of 2702.438 (emmamglass/bacterialvaginosis_interactions), a genome-scale metabolic model of Gardnerella vaginalis. It holds 16 reactions and 23 genes.
The model file names no subsystems; reactions are grouped by the subsystem or pathway that their identifiers have in BiGG, VMH, KEGG or MetaCyc, so a group may be only a fragment of its pathway.
The model names genes by KEGG entries, such as gvg:HMPREF0421_21161. These are probably homologs, not this organism's own genes.

- D-Ribose + ATP ⇌ ADP + H+ + ribose-5-phosphate in the cytosol. Ribokinase (EC 2.7.1.15), encoded by gvg:HMPREF0421_21161 or gvh:HMPREF9231_0149 or phau:PH4a_17015 or gvh:HMPREF9231_0080 or mbj:KQ51_01759.
- ATP + ribose-5-phosphate ⇌ AMP + H+ + PRPP in the cytosol. 5-phosphoribose pyrophosphorylase (EC 2.7.6.1), encoded by gvg:HMPREF0421_21160 or gvg:HMPREF0421_20861.
- ribose-5-phosphate ⇌ D-Ribulose5-phosphate in the cytosol. 5-phosphoribose isomerase (EC 5.3.1.6), encoded by gvh:HMPREF9231_1170.
- NADP + 6-Phospho-D-gluconate ⇌ D-Ribulose5-phosphate + NADPH + CO2 in the cytosol. Phosphogluconate Dehydrogenase (Decarboxylating) (EC 1.1.1.351, 1.1.1.44), encoded by gvg:HMPREF0421_20299 or gvg:HMPREF0421_21329 or snu:SPNA45_01674.
- D-Ribulose5-phosphate ⇌ D-Xylulose5-phosphate in the cytosol. Erythrose-4-Phosphate Epimerase (EC 5.1.3.1), encoded by gvh:HMPREF9231_0758.
- D-Xylulose5-phosphate + alpha-D-Ribose 5-phosphate ⇌ Glyceraldehyde3-phosphate + Sedoheptulose7-phosphate in the cytosol. Transketolase (EC 2.2.1.1), encoded by apv:Apar_0129 or gvg:HMPREF0421_20791.
- D-Xylulose5-phosphate + D-Erythrose4-phosphate ⇌ 6-O-phosphonato-beta-D-fructofuranose + Glyceraldehyde3-phosphate in the cytosol. D-Fructose 6-phosphate:D-glyceraldehyde-3-phosphate glycolaldehyde transferase (EC 2.2.1.1), encoded by apv:Apar_0129 or gvg:HMPREF0421_20791.
- Glyceraldehyde3-phosphate + Sedoheptulose7-phosphate ⇌ D-fructose-6-phosphate + D-Erythrose4-phosphate in the cytosol. Transaldolase (EC 2.2.1.2), encoded by gvg:HMPREF0421_20790.
- deoxyribose-5-phosphate ⇌ Acetaldehyde + Glyceraldehyde3-phosphate in the cytosol. 2-Deoxy-D-Ribose-5-Phosphate Acetaldehyde-Lyase (D-Glyceraldehyde-3-Phosphate-Forming) (EC 4.1.2.4), encoded by gvh:HMPREF9231_0152.
- Phosphate + D-Xylulose5-phosphate → H2O + Glyceraldehyde3-phosphate + Acetylphosphate in the cytosol. D-Xylulose 5-Phosphate D-Glyceraldehyde-3-Phosphate-Lyase (Adding Phosphate; Acetyl-Phosphate-Forming) (EC 4.1.2.22, 4.1.2.9), encoded by gvg:HMPREF0421_20576.
- GLCN + ATP ⇌ 6-Phospho-D-gluconate + ADP + H+ in the cytosol. Gluconokinase (EC 2.7.1.12), encoded by gvg:HMPREF0421_20297.
- H2O + 6-phospho-D-glucono-1-5-lactone ⇌ H+ + 6-Phospho-D-gluconate in the cytosol. 6-Phosphogluconolactonase (EC 3.1.1.31), encoded by gvh:HMPREF9231_0193.
- NADP + beta-D-Glucose 6-phosphate ⇌ 6-phospho-D-glucono-1-5-lactone + NADPH + H+ in the cytosol. 6-phosphoglucose dehydrogenase (EC 1.1.1.49), encoded by gvg:HMPREF0421_21326.
- Ribose 1-phosphate ⇌ alpha-D-Ribose 5-phosphate in the cytosol. Phosphoglucomutase (EC 5.4.2.2, 5.4.2.7), encoded by stur:STURON_00823 or gvh:HMPREF9231_1168 or jaz:YQ44_22100.
- deoxyribose-1-phosphate ⇌ deoxyribose-5-phosphate in the cytosol. 2-Deoxy-D-ribose 1-phosphate 1,5-phosphomutase (EC 5.4.2.7), encoded by jaz:YQ44_22100.
- deoxyribose-5-phosphate + ADP + H+ ⇌ Thyminose + ATP in the cytosol. Deoxyribokinase (EC 2.7.1.15), encoded by gvg:HMPREF0421_21161 or gvh:HMPREF9231_0149 or phau:PH4a_17015 or gvh:HMPREF9231_0080 or mbj:KQ51_01759.

Genes: apv:Apar_0129, gvg:HMPREF0421_20791, gvg:HMPREF0421_21161, gvh:HMPREF9231_0149, phau:PH4a_17015, gvh:HMPREF9231_0080, mbj:KQ51_01759, gvg:HMPREF0421_20297, gvg:HMPREF0421_21326, gvh:HMPREF9231_0193, gvg:HMPREF0421_21160, gvg:HMPREF0421_20861, gvg:HMPREF0421_20790, stur:STURON_00823, gvh:HMPREF9231_1168, jaz:YQ44_22100, gvg:HMPREF0421_20576, gvh:HMPREF9231_0152, gvg:HMPREF0421_20299, gvg:HMPREF0421_21329, snu:SPNA45_01674, gvh:HMPREF9231_0758, gvh:HMPREF9231_1170